# Metabolic pathways - Jeotgalibaca sp. PTS2502 (part 4 of 5)
KEGG pathway jep01100
Organism: Jeotgalibaca sp. PTS2502 (Prokaryotes > Bacteria > Bacilli > Jeotgalibaca)
The steps and any description are KEGG's general ones. This genome's genes are matched to them by orthology.

Further reactions:
2-Oxoadipate <=> Glutaryl-CoA. 2-Oxoadipate + CoA + NAD+ <=> Glutaryl-CoA + CO2 + NADH + H+ (R01933, EC 1.2.1.-). Catalysed by dihydrolipoyl dehydrogenase: BW721_04515.
Malonyl-[acyl-carrier protein] + Hexadecanoyl-[acp] <=> 3-Oxostearoyl-[acp]. Hexadecanoyl-[acp] + Malonyl-[acyl-carrier protein] <=> 3-Oxostearoyl-[acp] + Acyl-carrier protein + CO2 (R07762, EC 2.3.1.179). Catalysed by 3-oxoacyl-[acyl-carrier-protein] synthase II: BW721_02870.
3-Oxostearoyl-[acp] <=> (3R)-3-Hydroxyoctadecanoyl-[acyl-carrier protein]. 3-Oxostearoyl-[acp] + NADPH + H+ <=> (3R)-3-Hydroxyoctadecanoyl-[acyl-carrier protein] + NADP+ (R07763, EC 1.1.1.100). Catalysed by 3-oxoacyl-[acyl-carrier protein] reductase: BW721_00805, BW721_02865, BW721_03940.
(3R)-3-Hydroxyoctadecanoyl-[acyl-carrier protein] <=> (2E)-Octadecenoyl-[acp]. (3R)-3-Hydroxyoctadecanoyl-[acyl-carrier protein] <=> (2E)-Octadecenoyl-[acp] + H2O (R07764, EC 2.3.1.-, 4.2.1.-). Catalysed by 3-hydroxyacyl-[acyl-carrier-protein] dehydratase: BW721_02880.
(2E)-Octadecenoyl-[acp] <=> Octadecanoyl-[acyl-carrier protein]. (2E)-Octadecenoyl-[acp] + NADH + H+ <=> Octadecanoyl-[acyl-carrier protein] + NAD+ (R07765, EC 1.3.1.9). Catalysed by enoyl-[acyl-carrier protein] reductase II: BW721_02855.
Octanoic acid <=> [Lipoyl-carrier protein E2]-N6-octanoyl-L-lysine. ATP + Octanoic acid + Lipoyl-carrier protein E2 <=> [Lipoyl-carrier protein E2]-N6-octanoyl-L-lysine + AMP + Diphosphate (R12429, EC 6.3.1.20). Catalysed by lipoate---protein ligase: BW721_05275.
Retinol <=> Retinal. Retinol + NAD+ <=> Retinal + NADH + H+ (R02124, EC 1.1.1.1). Catalysed by alcohol dehydrogenase, propanol-preferring: BW721_02170.
CoA <=> Acyl-carrier protein. CoA + Apo-[acyl-carrier protein] <=> Adenosine 3',5'-bisphosphate + Acyl-carrier protein (R01625, EC 2.7.8.7). Catalysed by holo-[acyl-carrier protein] synthase: BW721_09670.
Crotonoyl-CoA <=> Butanoyl-CoA. Butanoyl-CoA + NAD+ <=> Crotonoyl-CoA + NADH + H+ (R01171, EC 1.3.1.44). Catalysed by enoyl-[acyl-carrier protein] reductase / trans-2-enoyl-CoA reductase (NAD+): BW721_10025.
Propanoyl-CoA <=> Propanoyl phosphate. Propanoyl-CoA + Orthophosphate <=> Propanoyl phosphate + CoA (R00921, EC 2.3.1.8). Catalysed by phosphate acetyltransferase: BW721_00905.
L-Glutamate <=> L-Glutamine. L-Glutamine + H2O <=> L-Glutamate + Ammonia (R00256, EC 3.5.1.2, 6.3.5.5). Catalysed by carbamoyl-phosphate synthase large subunit: BW721_05040; carbamoyl-phosphate synthase small subunit: BW721_05045; phosphoribosylformylglycinamidine synthase subunit PurQ / glutaminase: BW721_03580.
L-Glutamate <=> D-Glutamate (R00260, EC 5.1.1.3). Catalysed by glutamate racemase: BW721_02635.
Pyridoxine <=> Pyridoxine phosphate. ATP + Pyridoxine <=> ADP + Pyridoxine phosphate (R01909, EC 2.7.1.35). Catalysed by pyridoxine kinase: BW721_00595.
Acetaldehyde <=> Acetate. Acetaldehyde + NAD+ + H2O <=> Acetate + NADH + H+ (R00710, EC 1.2.1.3). Catalysed by aldehyde dehydrogenase (NAD+): BW721_07805.
Pyruvate <=> Acetyl phosphate. Pyruvate + Orthophosphate + Oxygen <=> Acetyl phosphate + Hydrogen peroxide + CO2 (R00207, EC 1.2.3.3). Catalysed by pyruvate oxidase: BW721_01395.
Acetyl phosphate <=> Acetate. Acetyl phosphate + H2O <=> Acetate + Orthophosphate (R00317, EC 3.6.1.7). Catalysed by acylphosphatase: BW721_03985.
Pyruvate <=> Acetyl-CoA. Pyruvate + CoA + NAD+ <=> Acetyl-CoA + CO2 + NADH + H+ (R00209, EC 1.2.1.104). Catalysed by pyruvate dehydrogenase E1 component subunit alpha: BW721_04530; pyruvate dehydrogenase E1 component subunit beta: BW721_04525; dihydrolipoyl dehydrogenase: BW721_04515; pyruvate dehydrogenase E2 component (dihydrolipoyllysine-residue acetyltransferase): BW721_04520.
Pyruvate <=> Acetyl-CoA. Acetyl-CoA + Formate <=> CoA + Pyruvate (R00212, EC 2.3.1.54). Catalysed by formate C-acetyltransferase: BW721_03420.
Pyruvate <=> (S)-Lactate. (S)-Lactate + NAD+ <=> Pyruvate + NADH + H+ (R00703, EC 1.1.1.27). Catalysed by L-lactate dehydrogenase: BW721_10825.
Pyruvate <=> L-Cysteine. L-Cysteine + H2O <=> Hydrogen sulfide + Pyruvate + Ammonia (R00782, EC 4.4.1.13). Catalysed by cysteine-S-conjugate beta-lyase: BW721_08760, BW721_10400.
L-Cystine <=> Thiocysteine. L-Cystine + H2O <=> Pyruvate + Ammonia + Thiocysteine (R02408, EC 4.4.1.13). Catalysed by cysteine-S-conjugate beta-lyase: BW721_08760, BW721_10400.
D-Alanine <=> D-Alanyl-D-alanine. ATP + 2 D-Alanine <=> ADP + Orthophosphate + D-Alanyl-D-alanine (R01150, EC 6.3.2.4). Catalysed by D-alanine-D-alanine ligase: BW721_09640.
L-Cysteine + [Enzyme]-cysteine <=> [Enzyme]-S-sulfanylcysteine. [Enzyme]-cysteine + L-Cysteine <=> [Enzyme]-S-sulfanylcysteine + L-Alanine (R07460, EC 2.8.1.7). Catalysed by cysteine desulfurase: BW721_04650, BW721_04795.
Phosphoenolpyruvate <=> Pyruvate. Nucleoside triphosphate + Pyruvate <=> NDP + Phosphoenolpyruvate (R02320, EC 2.7.1.40). Catalysed by pyruvate kinase: BW721_03855.
2-Oxoglutarate <=> Succinyl-CoA. 2-Oxoglutarate + CoA + NAD+ <=> Succinyl-CoA + CO2 + NADH + H+ (R08549, EC 1.2.1.105). Catalysed by dihydrolipoyl dehydrogenase: BW721_04515.
D-Glutamate <=> D-Glutamine. D-Glutamine + H2O <=> D-Glutamate + Ammonia (R01579, EC 3.5.1.2). Catalysed by phosphoribosylformylglycinamidine synthase subunit PurQ / glutaminase: BW721_03580.
2-Hydroxy-6-oxoocta-2,4,7-trienoate <=> 3-Vinylcatechol. 3-Vinylcatechol + Oxygen <=> 2-Hydroxy-6-oxoocta-2,4,7-trienoate (R05404, EC 1.13.11.2). Catalysed by catechol 2,3-dioxygenase: BW721_03395.
(S)-3-Hydroxyisobutyrate <=> (S)-Methylmalonate semialdehyde. (S)-3-Hydroxyisobutyrate + NAD+ <=> (S)-Methylmalonate semialdehyde + NADH + H+ (R05066, EC 1.1.1.31). Catalysed by 3-hydroxyisobutyrate dehydrogenase: BW721_05125.
(S)-Methylmalonate semialdehyde <=> Methylmalonate. (S)-Methylmalonate semialdehyde + NAD+ + H2O <=> Methylmalonate + NADH + H+ (R03869, EC 1.2.1.3). Catalysed by aldehyde dehydrogenase (NAD+): BW721_07805.
2-Phenylacetamide <=> Phenylacetic acid. 2-Phenylacetamide + H2O <=> Phenylacetic acid + Ammonia (R02540, EC 3.5.1.4). Catalysed by amidase: BW721_00480.
Glycerone phosphate <=> Methylglyoxal. Glycerone phosphate <=> Methylglyoxal + Orthophosphate (R01016, EC 4.2.3.3). Catalysed by methylglyoxal synthase: BW721_09360.
Glycerone phosphate <=> 2-Deoxy-5-keto-D-gluconic acid 6-phosphate. 2-Deoxy-5-keto-D-gluconic acid 6-phosphate <=> 3-Oxopropanoate + Glycerone phosphate (R05378, EC 4.1.2.29). Catalysed by 6-phospho-5-dehydro-2-deoxy-D-gluconate aldolase: BW721_09585.
GTP <=> Guanosine 3'-diphosphate 5'-triphosphate. ATP + GTP <=> AMP + Guanosine 3'-diphosphate 5'-triphosphate (R00429, EC 2.7.6.5). Catalysed by GTP diphosphokinase / guanosine-3',5'-bis(diphosphate) 3'-diphosphatase: BW721_02955; GTP pyrophosphokinase: BW721_05210.
Guanosine 3'-diphosphate 5'-triphosphate <=> Guanosine 3',5'-bis(diphosphate). Guanosine 3'-diphosphate 5'-triphosphate + H2O <=> Guanosine 3',5'-bis(diphosphate) + Orthophosphate (R03409, EC 3.6.1.11, 3.6.1.40). Catalysed by exopolyphosphatase / guanosine-5'-triphosphate,3'-diphosphate pyrophosphatase: BW721_00835.
Guanosine 3',5'-bis(diphosphate) <=> GDP. Guanosine 3',5'-bis(diphosphate) + H2O <=> GDP + Diphosphate (R00336, EC 3.1.7.2). Catalysed by GTP diphosphokinase / guanosine-3',5'-bis(diphosphate) 3'-diphosphatase: BW721_02955.
GDP <=> GTP. GTP + Pyruvate <=> GDP + Phosphoenolpyruvate (R00430, EC 2.7.1.40). Catalysed by pyruvate kinase: BW721_03855.
Guanine <=> GMP. GMP + Diphosphate <=> Guanine + 5-Phospho-alpha-D-ribose 1-diphosphate (R01229, EC 2.4.2.22, 2.4.2.8). Catalysed by hypoxanthine phosphoribosyltransferase: BW721_10870; xanthine phosphoribosyltransferase: BW721_03230.
Xanthine <=> Xanthosine 5'-phosphate. Xanthosine 5'-phosphate + Diphosphate <=> Xanthine + 5-Phospho-alpha-D-ribose 1-diphosphate (R02142, EC 2.4.2.22, 2.4.2.8). Catalysed by hypoxanthine phosphoribosyltransferase: BW721_10870; xanthine phosphoribosyltransferase: BW721_03230.
Xanthosine <=> Xanthine. Xanthosine + Orthophosphate <=> Xanthine + alpha-D-Ribose 1-phosphate (R02297, EC 2.4.2.1). Catalysed by purine-nucleoside phosphorylase: BW721_03830; purine-nucleoside phosphorylase: BW721_03510.
dGTP <=> dGMP. dGTP + H2O <=> dGMP + Diphosphate (R01855, EC 3.6.1.-). Catalysed by XTP/dITP diphosphohydrolase: BW721_02640.
Deoxyguanosine <=> Guanine. Deoxyguanosine + Orthophosphate <=> Guanine + 2-Deoxy-D-ribose 1-phosphate (R01969, EC 2.4.2.1). Catalysed by purine-nucleoside phosphorylase: BW721_03830; purine-nucleoside phosphorylase: BW721_03510.
GTP <=> dGTP. GTP + Formate <=> dGTP + CO2 + H2O (R11633, EC 1.1.98.6). Catalysed by ribonucleoside-triphosphate reductase (formate): BW721_09370.
Dihydrofolate <=> Folate. Dihydrofolate + NAD+ <=> Folate + NADH + H+ (R02235, EC 1.5.1.3). Catalysed by dihydrofolate reductase: BW721_03530.
Folate <=> Tetrahydrofolate. Tetrahydrofolate + 2 NAD+ <=> Folate + 2 NADH + 2 H+ (R00937, EC 1.5.1.3). Catalysed by dihydrofolate reductase: BW721_03530.
Folinic acid <=> 5,10-Methenyltetrahydrofolate. ATP + Folinic acid + H+ <=> ADP + Orthophosphate + 5,10-Methenyltetrahydrofolate (R02301, EC 6.3.3.2). Catalysed by 5-formyltetrahydrofolate cyclo-ligase: BW721_04030.
Tetrahydrofolate <=> 10-Formyltetrahydrofolate. L-Methionyl-tRNA + 10-Formyltetrahydrofolate <=> Tetrahydrofolate + N-Formylmethionyl-tRNA (R03940, EC 2.1.2.9). Catalysed by methionyl-tRNA formyltransferase: BW721_04335, BW721_08315.
Tetrahydrofolate <=> 5,10-Methenyltetrahydrofolate. 5'-Phosphoribosylglycinamide + 5,10-Methenyltetrahydrofolate + H2O <=> 5'-Phosphoribosyl-N-formylglycinamide + Tetrahydrofolate (R04326, EC 2.1.2.2). Catalysed by phosphoribosylglycinamide formyltransferase 1: BW721_03560.
Folate <=> Tetrahydrofolate. Tetrahydrofolate + 2 NADP+ <=> Folate + 2 NADPH + 2 H+ (R00940, EC 1.5.1.3). Catalysed by dihydrofolate reductase: BW721_03530.
Dihydrofolate <=> Folate. Dihydrofolate + NADP+ <=> Folate + NADPH + H+ (R02236, EC 1.5.1.3). Catalysed by dihydrofolate reductase: BW721_03530.
L-Methionine <=> Methanethiol. O-Acetyl-L-homoserine + Methanethiol <=> L-Methionine + Acetate (R00651, EC 2.5.1.49). Catalysed by O-acetylhomoserine (thiol)-lyase: BW721_00575.
Adenosine <=> Adenine. Adenosine + Orthophosphate <=> Adenine + alpha-D-Ribose 1-phosphate (R01561, EC 2.4.2.1). Catalysed by purine-nucleoside phosphorylase: BW721_03830; purine-nucleoside phosphorylase: BW721_03510; purine-nucleoside/S-methyl-5'-thioadenosine phosphorylase / adenosine deaminase: BW721_02320.
AMP <=> Adenine. AMP + Diphosphate <=> Adenine + 5-Phospho-alpha-D-ribose 1-diphosphate (R00190, EC 2.4.2.7). Catalysed by adenine phosphoribosyltransferase: BW721_03055.
dATP <=> dADP. dATP + Pyruvate <=> dADP + Phosphoenolpyruvate (R01138, EC 2.7.1.40). Catalysed by pyruvate kinase: BW721_03855.
dADP <=> dAMP. ATP + dAMP <=> ADP + dADP (R01547, EC 2.7.4.3). Catalysed by adenylate kinase: BW721_11045.
Deoxyadenosine <=> Adenine. Deoxyadenosine + Orthophosphate <=> Adenine + 2-Deoxy-D-ribose 1-phosphate (R02557, EC 2.4.2.1). Catalysed by purine-nucleoside phosphorylase: BW721_03830; purine-nucleoside phosphorylase: BW721_03510.
ATP <=> dATP. ATP + Formate <=> dATP + CO2 + H2O (R11634, EC 1.1.98.6). Catalysed by ribonucleoside-triphosphate reductase (formate): BW721_09370.
Cob(I)yrinate a,c diamide <=> Adenosyl cobyrinate a,c diamide. Cob(I)yrinate a,c diamide + ATP <=> Adenosyl cobyrinate a,c diamide + Triphosphate (R05220, EC 2.5.1.17). Catalysed by cob(I)alamin adenosyltransferase: BW721_10470.
1-(5'-Phosphoribosyl)-5-amino-4-imidazolecarboxamide <=> 5-Amino-4-imidazolecarboxyamide. 1-(5'-Phosphoribosyl)-5-amino-4-imidazolecarboxamide + Diphosphate <=> 5-Amino-4-imidazolecarboxyamide + 5-Phospho-alpha-D-ribose 1-diphosphate (R04378, EC 2.4.2.7). Catalysed by adenine phosphoribosyltransferase: BW721_03055.
Hypoxanthine <=> Deoxyinosine. Deoxyinosine + Orthophosphate <=> Hypoxanthine + 2-Deoxy-D-ribose 1-phosphate (R02748, EC 2.4.2.1). Catalysed by purine-nucleoside phosphorylase: BW721_03830; purine-nucleoside phosphorylase: BW721_03510.
IMP <=> Hypoxanthine. IMP + Diphosphate <=> Hypoxanthine + 5-Phospho-alpha-D-ribose 1-diphosphate (R01132, EC 2.4.2.8). Catalysed by hypoxanthine phosphoribosyltransferase: BW721_10870.
IMP <=> GMP. IMP + Ammonia + NADP+ <=> GMP + NADPH + H+ (R01134, EC 1.7.1.7). Catalysed by GMP reductase: BW721_06140.
Dimethylallyl diphosphate <=> tRNA containing 6-isopentenyladenosine. Dimethylallyl diphosphate + tRNA adenine <=> Diphosphate + tRNA containing 6-isopentenyladenosine (R01122, EC 2.5.1.75). Catalysed by tRNA dimethylallyltransferase: BW721_02800.
2-Oxobutanoate <=> Propanoyl-CoA. 2-Oxobutanoate + CoA <=> Propanoyl-CoA + Formate (R06987, EC 2.3.1.54). Catalysed by formate C-acetyltransferase: BW721_03420.
D-Fructose <=> D-Fructose 6-phosphate. ATP + D-Fructose <=> ADP + D-Fructose 6-phosphate (R00760, EC 2.7.1.4). Catalysed by fructokinase: BW721_08600, BW721_09825, BW721_09900.
D-Mannose <=> D-Mannose 6-phosphate. Protein N(pi)-phospho-L-histidine + D-Mannose <=> Protein histidine + D-Mannose 6-phosphate (R02630, EC 2.7.1.191). Catalysed by mannose PTS system EIIA component: BW721_06120; mannose PTS system EIIAB component: BW721_00015, BW721_00020; mannose PTS system EIIC component: BW721_00025; mannose PTS system EIID component: BW721_00030.
alpha-D-Glucose <=> beta-D-Glucose (R01602, EC 5.1.3.3). Catalysed by aldose 1-epimerase: BW721_07215.
beta-D-Glucose <=> beta-D-Glucose 6-phosphate. ATP + beta-D-Glucose <=> ADP + beta-D-Glucose 6-phosphate (R01600, EC 2.7.1.2). Catalysed by glucokinase: BW721_04020.
alpha-D-Glucose 6-phosphate <=> alpha-D-Glucose. Protein N(pi)-phospho-L-histidine + D-Glucose <=> Protein histidine + alpha-D-Glucose 6-phosphate (R02738, EC 2.7.1.199). Catalysed by sugar PTS system EIIA component: BW721_01830; glucose PTS system EIICB or EIICBA component: BW721_10010; glucose PTS system EIICBA or EIICB component: BW721_10330.
Cytidine <=> Uridine. Cytidine + H2O <=> Uridine + Ammonia (R01878, EC 3.5.4.5). Catalysed by cytidine deaminase: BW721_01720.
Cytidine <=> Cytosine. Cytidine + Orthophosphate <=> Cytosine + alpha-D-Ribose 1-phosphate (R02296, EC 2.4.2.2). Catalysed by pyrimidine-nucleoside phosphorylase: deoA.
CMP <=> Cytidine. ATP + Cytidine <=> ADP + CMP (R00513, EC 2.7.1.48). Catalysed by uridine kinase: BW721_04590.
CMP <=> Cytidine. UTP + Cytidine <=> UDP + CMP (R00516). Catalysed by uridine kinase: BW721_04590.
CMP <=> Cytidine. GTP + Cytidine <=> GDP + CMP (R00517, EC 2.7.1.48). Catalysed by uridine kinase: BW721_04590.
CMP <=> Cytidine. dATP + Cytidine <=> dADP + CMP (R01548). Catalysed by uridine kinase: BW721_04590.
CMP <=> Cytidine. dGTP + Cytidine <=> dGDP + CMP (R02091). Catalysed by uridine kinase: BW721_04590.
CMP <=> Cytidine. dCTP + Cytidine <=> dCDP + CMP (R02371). Catalysed by uridine kinase: BW721_04590.
CMP <=> Cytidine. dUTP + Cytidine <=> dUDP + CMP (R02372). Catalysed by uridine kinase: BW721_04590.
CDP <=> CMP. ATP + CMP <=> ADP + CDP (R00512, EC 2.7.4.25). Catalysed by CMP/dCMP kinase: BW721_03770.
dUDP <=> dUMP. ATP + dUMP <=> ADP + dUDP (R02098, EC 2.7.4.9). Catalysed by dTMP kinase: BW721_09235.
dUMP <=> dCMP. dCMP + H2O <=> dUMP + Ammonia (R01663, EC 3.5.4.12). Catalysed by dCMP deaminase: BW721_04455.
dUTP <=> UTP. UTP + Formate <=> dUTP + CO2 + H2O (R11635, EC 1.1.98.6). Catalysed by ribonucleoside-triphosphate reductase (formate): BW721_09370.
CTP <=> dCTP. CTP + Formate <=> dCTP + CO2 + H2O (R11636, EC 1.1.98.6). Catalysed by ribonucleoside-triphosphate reductase (formate): BW721_09370.
L-Serine <=> Dehydroalanine. L-Serine <=> Dehydroalanine + H2O (R00590, EC 4.3.1.17). Catalysed by L-serine dehydratase: BW721_00965, BW721_00970.
L-Serine <=> 5,10-Methylenetetrahydromethanopterin. L-Serine + 5,6,7,8-Tetrahydromethanopterin <=> 5,10-Methylenetetrahydromethanopterin + Glycine + H2O (R09099, EC 2.1.2.1). Catalysed by glycine hydroxymethyltransferase: glyA.
Chitobiose <=> N-Acetyl-D-glucosamine. Chitobiose + H2O <=> 2 N-Acetyl-D-glucosamine (R00022, EC 3.2.1.52). Catalysed by beta-N-acetylhexosaminidase: BW721_08770.
Hydroxyproline <=> L-1-Pyrroline-3-hydroxy-5-carboxylate. Hydroxyproline + NAD+ <=> L-1-Pyrroline-3-hydroxy-5-carboxylate + NADH + H+ (R03291, EC 1.5.1.2). Catalysed by pyrroline-5-carboxylate reductase: BW721_05620.
Hydroxyproline <=> L-1-Pyrroline-3-hydroxy-5-carboxylate. Hydroxyproline + NADP+ <=> L-1-Pyrroline-3-hydroxy-5-carboxylate + NADPH + H+ (R03293, EC 1.5.1.2). Catalysed by pyrroline-5-carboxylate reductase: BW721_05620.
alpha-D-Ribose 1-phosphate <=> D-Ribose 5-phosphate (R01057, EC 5.4.2.2, 5.4.2.7). Catalysed by phosphoglucomutase: BW721_06790; phosphopentomutase: BW721_03835.
UMP <=> Uracil. UMP + Diphosphate <=> Uracil + 5-Phospho-alpha-D-ribose 1-diphosphate (R00966, EC 2.4.2.9). Catalysed by uracil phosphoribosyltransferase: BW721_01905; pyrimidine operon attenuation protein / uracil phosphoribosyltransferase: BW721_03195, BW721_07760.
UMP <=> Uridine. UTP + Uridine <=> UDP + UMP (R00967). Catalysed by uridine kinase: BW721_04590.
UMP <=> Uridine. GTP + Uridine <=> GDP + UMP (R00968, EC 2.7.1.48). Catalysed by uridine kinase: BW721_04590.
UMP <=> Uridine. ITP + Uridine <=> IDP + UMP (R00970). Catalysed by uridine kinase: BW721_04590.
UMP <=> Uridine. dGTP + Uridine <=> dGDP + UMP (R01880). Catalysed by uridine kinase: BW721_04590.
UMP <=> Uridine. dTTP + Uridine <=> dTDP + UMP (R02097). Catalysed by uridine kinase: BW721_04590.
UMP <=> Uridine. dCTP + Uridine <=> dCDP + UMP (R02327). Catalysed by uridine kinase: BW721_04590.
UMP <=> Uridine. dUTP + Uridine <=> dUDP + UMP (R02332). Catalysed by uridine kinase: BW721_04590.
Riboflavin <=> FMN. FMN + H2O <=> Riboflavin + Orthophosphate (R00548, EC 3.1.3.102). Catalysed by FMN hydrolase / 5-amino-6-(5-phospho-D-ribitylamino)uracil phosphatase: BW721_00725.
Thiamin diphosphate <=> Thiamin monophosphate. Thiamin diphosphate + H2O <=> Thiamin monophosphate + Orthophosphate (R00615, EC 3.6.1.-). Catalysed by ribosome biogenesis GTPase / thiamine phosphate phosphatase: BW721_04315.
Thiamin diphosphate <=> Thiamin triphosphate. Thiamin diphosphate + ADP <=> Thiamin triphosphate + AMP (R11319, EC 2.7.4.3). Catalysed by adenylate kinase: BW721_11045.
Inositol 1-phosphate <=> myo-Inositol. Inositol 1-phosphate + H2O <=> myo-Inositol + Orthophosphate (R01185, EC 3.1.3.25). Catalysed by myo-inositol-1(or 4)-monophosphatase: BW721_04505.
meso-2,6-Diaminoheptanedioate <=> UDP-N-acetylmuramoyl-L-alanyl-gamma-D-glutamyl-meso-2,6-diaminopimelate. ATP + UDP-N-acetylmuramoyl-L-alanyl-D-glutamate + meso-2,6-Diaminoheptanedioate <=> ADP + Orthophosphate + UDP-N-acetylmuramoyl-L-alanyl-gamma-D-glutamyl-meso-2,6-diaminopimelate (R02788, EC 6.3.2.13). Catalysed by UDP-N-acetylmuramoyl-L-alanyl-D-glutamate--2,6-diaminopimelate ligase: BW721_06940.
UDP-N-acetylmuramoyl-L-alanyl-gamma-D-glutamyl-meso-2,6-diaminopimelate <=> UDP-N-acetylmuramoyl-L-alanyl-D-glutamyl-6-carboxy-L-lysyl-D-alanyl-D-alanine. ATP + UDP-N-acetylmuramoyl-L-alanyl-gamma-D-glutamyl-meso-2,6-diaminopimelate + D-Alanyl-D-alanine <=> ADP + Orthophosphate + UDP-N-acetylmuramoyl-L-alanyl-D-glutamyl-6-carboxy-L-lysyl-D-alanyl-D-alanine (R04617, EC 6.3.2.10). Catalysed by UDP-N-acetylmuramoyl-tripeptide--D-alanyl-D-alanine ligase: BW721_09645.
UDP-N-acetylmuramoyl-L-alanyl-D-glutamyl-6-carboxy-L-lysyl-D-alanyl-D-alanine <=> Undecaprenyl-diphospho-N-acetylmuramoyl-L-alanyl-D-glutamyl-meso-2,6-diaminopimeloyl-D-alanyl-D-alanine. UDP-N-acetylmuramoyl-L-alanyl-D-glutamyl-6-carboxy-L-lysyl-D-alanyl-D-alanine + di-trans,poly-cis-Undecaprenyl phosphate <=> UMP + Undecaprenyl-diphospho-N-acetylmuramoyl-L-alanyl-D-glutamyl-meso-2,6-diaminopimeloyl-D-alanyl-D-alanine (R05630, EC 2.7.8.13). Catalysed by phospho-N-acetylmuramoyl-pentapeptide-transferase: BW721_05015.
Undecaprenyl-diphospho-N-acetylmuramoyl-L-alanyl-D-glutamyl-meso-2,6-diaminopimeloyl-D-alanyl-D-alanine <=> Undecaprenyl-diphospho-N-acetylmuramoyl-(N-acetylglucosamine)-L-alanyl-D-glutamyl-meso-2,6-diaminopimeloyl-D-alanyl-D-alanine. Undecaprenyl-diphospho-N-acetylmuramoyl-L-alanyl-D-glutamyl-meso-2,6-diaminopimeloyl-D-alanyl-D-alanine + UDP-N-acetyl-alpha-D-glucosamine <=> Undecaprenyl-diphospho-N-acetylmuramoyl-(N-acetylglucosamine)-L-alanyl-D-glutamyl-meso-2,6-diaminopimeloyl-D-alanyl-D-alanine + UDP (R05032, EC 2.4.1.227). Catalysed by UDP-N-acetylglucosamine--N-acetylmuramyl-(pentapeptide) pyrophosphoryl-undecaprenol N-acetylglucosamine transferase: BW721_05005.
Sucrose <=> D-Glucose + D-Fructose. Sucrose + H2O <=> D-Fructose + D-Glucose (R00801, EC 3.2.1.20, 3.2.1.26). Catalysed by alpha-glucosidase: BW721_05615; beta-fructofuranosidase: BW721_09800, BW721_09895.
alpha,alpha'-Trehalose 6-phosphate <=> D-Glucose. H2O + alpha,alpha'-Trehalose 6-phosphate <=> D-Glucose + D-Glucose 6-phosphate (R00837, EC 3.2.1.93). Catalysed by trehalose-6-phosphate hydrolase: BW721_08125.
D-Glucuronolactone <=> D-Glucarate. D-Glucuronolactone + NAD+ + 2 H2O <=> D-Glucarate + NADH + H+ (R02957, EC 1.2.1.3). Catalysed by aldehyde dehydrogenase (NAD+): BW721_07805.
O-Succinyl-L-homoserine <=> 2-Oxobutanoate. O-Succinyl-L-homoserine + H2O <=> 2-Oxobutanoate + Succinate + Ammonia (R00999, EC 2.5.1.48). Catalysed by cystathionine gamma-synthase: BW721_08765.
O-Succinyl-L-homoserine <=> L-Homocysteine. O-Succinyl-L-homoserine + Hydrogen sulfide <=> L-Homocysteine + Succinate (R01288, EC 2.5.1.48). Catalysed by cystathionine gamma-synthase: BW721_08765.
Indole-3-acetaldehyde <=> Indole-3-acetate. Indole-3-acetaldehyde + NAD+ + H2O <=> Indole-3-acetate + NADH + H+ (R02678, EC 1.2.1.3). Catalysed by aldehyde dehydrogenase (NAD+): BW721_07805.
(Indol-3-yl)acetamide <=> Indole-3-acetate. (Indol-3-yl)acetamide + H2O <=> Indole-3-acetate + Ammonia (R03096, EC 3.5.1.4). Catalysed by amidase: BW721_00480.
Nicotinate D-ribonucleotide <=> Nicotinate. Nicotinate D-ribonucleotide + Diphosphate + ADP + Orthophosphate <=> Nicotinate + 5-Phospho-alpha-D-ribose 1-diphosphate + ATP + H2O + H+ (R01724, EC 6.3.4.21). Catalysed by nicotinate phosphoribosyltransferase: BW721_06965.
Nicotinate D-ribonucleoside <=> Nicotinate. Nicotinate D-ribonucleoside + Orthophosphate <=> Nicotinate + alpha-D-Ribose 1-phosphate + H+ (R02295, EC 2.4.2.1). Catalysed by purine-nucleoside phosphorylase: BW721_03830; purine-nucleoside phosphorylase: BW721_03510.
NAD+ <=> NADP+. ATP + NAD+ <=> ADP + NADP+ (R00104, EC 2.7.1.23). Catalysed by NAD+ kinase: BW721_05205.
NAD+ <=> Nicotinamide. NAD+ + Histone N6-acetyl-L-lysine + H2O <=> Nicotinamide + Histone-L-lysine + O-Acetyl-ADP-ribose + H+ (R10633, EC 2.3.1.286). Catalysed by NAD-dependent protein deacetylase/lipoamidase: BW721_07610.
NAD+ <=> Nicotinamide. NAD+ + Protein N6-acetyl-L-lysine + H2O <=> Nicotinamide + Protein lysine + O-Acetyl-ADP-ribose + H+ (R10634, EC 2.3.1.286). Catalysed by NAD-dependent protein deacetylase/lipoamidase: BW721_07610.
dGDP <=> dGTP. dGTP + Pyruvate <=> dGDP + Phosphoenolpyruvate (R01858, EC 2.7.1.40). Catalysed by pyruvate kinase: BW721_03855.
dGDP <=> dGMP. ATP + dGMP <=> ADP + dGDP (R02090, EC 2.7.4.8). Catalysed by guanylate kinase: BW721_04350.
dCDP <=> dCMP. ATP + dCMP <=> ADP + dCDP (R01665, EC 2.7.4.25). Catalysed by CMP/dCMP kinase: BW721_03770.
L-Alanine <=> Pyruvate. L-Alanine + NAD+ + H2O <=> Pyruvate + Ammonia + NADH + H+ (R00396, EC 1.4.1.1). Catalysed by alanine dehydrogenase: BW721_06060.
L-Alanine <=> D-Alanine (R00401, EC 5.1.1.1). Catalysed by alanine racemase: BW721_09675.
2,3-Dihydroxytoluene <=> 2-Hydroxy-6-keto-2,4-heptadienoate. 2,3-Dihydroxytoluene + Oxygen <=> 2-Hydroxy-6-keto-2,4-heptadienoate (R04089, EC 1.13.11.2). Catalysed by catechol 2,3-dioxygenase: BW721_03395.
4-Guanidinobutanamide <=> 4-Guanidinobutanoate. 4-Guanidinobutanamide + H2O <=> 4-Guanidinobutanoate + Ammonia (R03180, EC 3.5.1.4). Catalysed by amidase: BW721_00480.
Indole <=> L-Tryptophan. L-Serine + Indole <=> L-Tryptophan + H2O (R00674, EC 4.2.1.20). Catalysed by tryptophan synthase alpha chain: BW721_06330; tryptophan synthase beta chain: BW721_06335.
Pyridoxal phosphate <=> Pyridoxamine phosphate. Pyridoxamine phosphate + H2O + Oxygen <=> Pyridoxal phosphate + Ammonia + Hydrogen peroxide (R00277, EC 1.4.3.5). Catalysed by pyridoxamine 5'-phosphate oxidase: BW721_10055.
Pyridoxamine phosphate <=> Pyridoxamine. ATP + Pyridoxamine <=> ADP + Pyridoxamine phosphate (R02493, EC 2.7.1.35). Catalysed by pyridoxine kinase: BW721_00595.
D-Gluconic acid <=> 6-Phospho-D-gluconate. ATP + D-Gluconic acid <=> ADP + 6-Phospho-D-gluconate (R01737, EC 2.7.1.12). Catalysed by gluconokinase: BW721_00515.
O-Phospho-L-serine <=> L-Cysteine. O-Phospho-L-serine + Hydrogen sulfide <=> L-Cysteine + Orthophosphate (R07274, EC 2.5.1.47). Catalysed by cysteine synthase: BW721_10885, BW721_11470.
Thymine <=> Thymidine. Thymidine + Orthophosphate <=> Thymine + 2-Deoxy-D-ribose 1-phosphate (R01570, EC 2.4.2.2). Catalysed by pyrimidine-nucleoside phosphorylase: deoA.
Thymidine <=> dTMP. ATP + Thymidine <=> ADP + dTMP (R01567, EC 2.7.1.21). Catalysed by thymidine kinase: BW721_01885.
Biotin <=> Biotinyl-5'-AMP. ATP + Biotin <=> Diphosphate + Biotinyl-5'-AMP (R01074, EC 6.3.4.15). Catalysed by BirA family transcriptional regulator, biotin operon repressor / biotin---[acetyl-CoA-carboxylase] ligase: BW721_00755.
Biotinyl-5'-AMP <=> Holo-[carboxylase]. Biotinyl-5'-AMP + Apo-[carboxylase] <=> AMP + Holo-[carboxylase] (R05145, EC 6.3.4.15). Catalysed by BirA family transcriptional regulator, biotin operon repressor / biotin---[acetyl-CoA-carboxylase] ligase: BW721_00755.
Starch <=> Dextrin. Starch <=> Dextrin + Maltose (R02112, EC 3.2.1.1, 3.2.1.133). Catalysed by alpha-amylase: BW721_06975, BW721_08890; cyclomaltodextrinase / maltogenic alpha-amylase / neopullulanase: BW721_05715.
Cyclomaltodextrin <=> Maltodextrin. Cyclomaltodextrin + H2O <=> Maltodextrin (R03122, EC 3.2.1.54). Catalysed by cyclomaltodextrinase / maltogenic alpha-amylase / neopullulanase: BW721_05715.
Maltodextrin <=> Maltose. Maltodextrin + H2O <=> Maltose (R11262, EC 3.2.1.1, 3.2.1.133). Catalysed by alpha-amylase: BW721_06975, BW721_08890; cyclomaltodextrinase / maltogenic alpha-amylase / neopullulanase: BW721_05715.
Maltose <=> D-Glucose. Maltose + H2O <=> 2 D-Glucose (R00028, EC 3.2.1.20). Catalysed by alpha-glucosidase: BW721_05615.
Maltose <=> D-Glucose. Maltose + Orthophosphate <=> D-Glucose + beta-D-Glucose 1-phosphate (R01555, EC 2.4.1.8). Catalysed by maltose phosphorylase: BW721_05585, BW721_06605.
Tetrahydrobiopterin <=> 7,8-Dihydrobiopterin. Tetrahydrobiopterin + NADP+ <=> 7,8-Dihydrobiopterin + NADPH + H+ (R11765, EC 1.5.1.3). Catalysed by dihydrofolate reductase: BW721_03530.
Reduced FMN <=> FMN. Reduced FMN + NADP+ <=> FMN + NADPH + H+ (R05706, EC 1.5.1.38). Catalysed by FMN reductase (NADPH): BW721_09365.
D-Galacturonate <=> 1-Phospho-alpha-D-galacturonate. ATP + D-Galacturonate <=> ADP + 1-Phospho-alpha-D-galacturonate (R01980, EC 2.7.1.44). Catalysed by galacturonokinase: BW721_05820.
Propanoate <=> Propanoyl phosphate. ATP + Propanoate <=> ADP + Propanoyl phosphate (R01353, EC 2.7.2.1). Catalysed by acetate kinase: BW721_04690.
